Clostridium_innocuum_HFG2 (aitorres2/Analysis-of-Metabolic-Interactions-in-a-Synthetic-Consortium-Including-Butyrogenic-Gut-Microbes): peptidoglycan cross-bridge biosynthesis I (S. aureus)
Organism: [Clostridium] innocuum
3 reactions and 2 genes.

reaction | equation | compartment | EC | gene rule | PMID
rxn14297_c0: glycyl-tRNA:undecaprenyl-diphospho-N-acetylmuramoyl-(N-acetylglucosamine)-L-alanyl-D-isoglutaminyl-L-lysyl-D-alanyl-D-alanine N6-glycyltransferase | H+ + Glycyl-tRNA(Gly) + Undecaprenyl-diphospho-N-acetylmuramoyl-(N-acetylglucosamine)-L-alanyl-D-isoglutaminyl-L-lysyl-D-alanyl-D-alanine <=> tRNA(Gly) + Und-PP-MurNAc-(GlcNAc)-L-Ala-D-isoglutaminyl-L-Lys-(Gly)-D-Ala-D-Ala | cytosol | 2.3.2.16 | contig_7_186533_185337 | -
rxn14147_c0: glycyl-tRNA:undecaprenyl-diphospho-N-acetylmuramoyl-(N-acetylglucosamine)-L-alanyl-D-isoglutaminyl-L-lysyl-(glycyl)-D-alanyl-D-alanine glycyltransferase | 2 Glycyl-tRNA(Gly) + Und-PP-MurNAc-(GlcNAc)-L-Ala-D-isoglutaminyl-L-Lys-(Gly)-D-Ala-D-Ala <=> 2 H+ + 2 tRNA(Gly) + Und-PP-MurNAc-(GlcNAc)-L-Ala-D-isoglutaminyl-L-Lys-(Gly)3-D-Ala-D-Ala | cytosol | 2.3.2.17 | contig_7_187802_186564 | -
rxn14198_c0: glycyl-tRNA:undecaprenyl-diphospho-N-acetylmuramoyl-(N-acetylglucosamine)-L-alanyl-D-isoglutaminyl-L-lysyl-(glycyl)3-D-alanyl-D-alanine glycyltransferase | 2 Glycyl-tRNA(Gly) + Und-PP-MurNAc-(GlcNAc)-L-Ala-D-isoglutaminyl-L-Lys-(Gly)3-D-Ala-D-Ala <=> 3 H+ + 2 tRNA(Gly) + Undecaprenyl-diphospho-N-acetylmuramoyl-(N-acetylglucosamine)-L- alanyl-D-isoglutaminyl-L-lysyl-(glycyl)5-D-alanyl-D-alanine | cytosol | 2.3.2.18 | contig_7_187802_186564 | -

Genes: contig_7_187802_186564, contig_7_186533_185337